Starch and sucrose metabolism in [Roseburia] sp. CAG:309 (metagenomic species pangenome msp_1490)
Subsystem of Gut microbiome atlas model msp_1490, a genome-scale metabolic model of [Roseburia] sp. CAG:309 (metagenomic species pangenome msp_1490). It holds 9 reactions.
The model file names no subsystems; reactions are grouped by the subsystem or pathway that their identifiers have in BiGG, VMH, KEGG or MetaCyc, so a group may be only a fragment of its pathway.

1. beta-D-Glucoside glucohydrolase, EC 3.2.1.21
   H2O + CELB => 2 beta-D-Glucose  (cytosol)

2. alpha-D-Glucoside glucohydrolase, EC 3.2.1.20
   H2O + Maltose => 2 D-Glucose  (cytosol)

3. Amylomaltase (maltotriose), EC 2.4.1.25
   Maltose + Amylotriose <=> D-Glucose + Maltotetraose  (cytosol)

4. Amylomaltase (maltotetraose), EC 2.4.1.25
   Maltose + Maltotetraose <=> D-Glucose + Maltopentaose  (cytosol)

5. Amylomaltase (maltopentaose), EC 2.4.1.25
   Maltose + Maltopentaose <=> D-Glucose + Maltohexaose  (cytosol)

6. 1,4-beta-D-Glucan glucohydrolase, EC 3.2.1.74, 3.2.1.21
   H2O + CELB => 2 D-Glucose  (cytosol)

7. beta-D-Glucose 1-phosphate 1,6-phosphomutase, EC 5.4.2.6
   beta-D-Glucose 1-phosphate <=> beta-D-Glucose 6-phosphate  (cytosol)

8. 1,4-alpha-D-Glucan:orthophosphate alpha-D-glucosyltransferase, EC 2.4.1.1
   Phosphate + H+ + Starch <=> Glucose-1-phosphate + Amylose  (cytosol)

9. D-Glucoside glucohydrolase, EC 3.2.1.21
   H2O + D-Glucoside => D-Glucose + ROH  (cytosol)